One subsystem of Generated by homology with MetaCyc database (JunGeng/Microbiota-D3), a genome-scale metabolic model of an organism or community that the file does not name: 4 reactions and 2 genes.

reaction | equation | compartment | EC | gene rule | PMID
lithocholate 3alpha-dehydrogenase | lithocholate + NADP+ => 3-dehydrolithocholate + NADPH + H+ | system | 1.1.1.392 | WP_024854833.1 | 3458705
3-oxo-lithocholate 3-dehydrogenase;isolithocholate 3-dehydrogenase | 3-dehydrolithocholate + NADPH + H+ => isolithocholate + NADP+ | system | 1.1.1.393 | WP_039959325.1 | -
deoxycholate 3alpha-dehydrogenase | deoxycholate + NADP+ => 3-dehydrodeoxycholate + NADPH + H+ | system | 1.1.1.392 | WP_024854833.1 | -
3-oxo-deoxycholate 3-dehydrogenase | 3-dehydrodeoxycholate + NADPH + H+ => isodeoxycholate + NADP+ | system | 1.1.1.393 | WP_039959325.1 | -

Subsystem: iso-bile acids biosynthesis II